iMO1086 (pauljensen/metdraw): Biosynthesis of terpenoids and steroids
Organism: Pseudomonas aeruginosa PAO1
8 reactions and 15 genes.

1. (S)-3-Hydroxybutanoyl-CoA hydro-lyase (RR03886)
   (S)-3-Hydroxybutanoyl-CoA <=> H2O + Crotonoyl-CoA  (cytoplasm)
   Genes: faoA [PA3014] or liuC [PA2013] or PA0744 or PA1748 or PA1821

2. sn-Glycerol-3-phosphate:NADP+ 2-oxidoreductase (RR00519)
   sn-Glycerol 3-phosphate + NADP+ <=> Dihydroxyacetone phosphate + NADPH + H+  (cytoplasm)
   Genes: gpsA [PA1614]

3. LL-2,6-Diaminoheptanedioate 2-epimerase (RR01583)
   LL-2,6-Diaminoheptanedioate <=> meso-2,6-Diaminoheptanedioate  (cytoplasm)
   Genes: dapF [PA5278]

4. THD2 (IR08608)
   2 H+ [extracellular] + NADP+ [cytoplasm] + NADH [cytoplasm] => NADPH [cytoplasm] + 2 H+ [cytoplasm] + NAD+ [cytoplasm]
   Genes: pntB [PA0196] or pntAA [PA0195] or pntAB [PA0195.1]

5. Glutarate-semialdehyde:NAD+ oxidoreductase (IR01347)
   H2O + 5-Oxopentanoate + NAD+ => Glutarate + 2 H+ + NADH  (cytoplasm)
   Genes: gabD [PA0265]

6. N2-Succinyl-L-glutamate + H2O >=< L-Glutamate + Succinate (IR00222)
   H2O + N2-Succinyl-L-glutamate => L-Glutamate + Succinate  (cytoplasm)
   Genes: aruE [PA0901]

7. (S)-Lactate:ferricytochrome-c 2-oxidoreductase (IR03518)
   2 Ferricytochrome c + (S)-Lactate => Pyruvate + 2 Ferrocytochrome c + 2 H+  (cytoplasm)
   Genes: lldA [PA2382] or lldD [PA4771]

8. Ferrocytochrome-c:hydrogen-peroxide oxidoreductase (IR00013)
   2 Ferrocytochrome c + H2O2 + 2 H+ => 2 Ferricytochrome c + 2 H2O  (cytoplasm)
   Genes: ccpR [PA4587]

Genes: faoA, liuC, PA0744, PA1748, PA1821, gpsA, dapF, pntB, pntAA, pntAB, lldA, lldD, gabD, aruE, ccpR